bit25955-sup-0003-suppdata-s3 (SifIngi/adipic_acid_cell_factory_design): Phospholipid Biosynthesis
Organism: an organism or community that the file does not name
32 reactions and 26 genes.

1. Choline kinase, EC 2.7.1.32
   ATP + Choline -> H+ + ADP + Choline phosphate  (cytoplasm)
   Genes: CTRG_02511

2. choline phosphate cytididyltransferase, EC 2.7.7.15
   H+ + CTP + Choline phosphate -> Diphosphate + CDPcholine  (cytoplasm)
   Genes: CTRG_00086

3. CDP-Diacylglycerol synthetase, yeast-specific, mitochondrial, EC 2.7.7.41
   H+ + CTP + Phosphatidate, yeast-specific <-> Diphosphate + CDPdiacylglycerol, yeast-specific  (mitochondrion)
   Genes: CTRG_05459

4. CDP-diacylglycerol--serine O-phosphatidyltransferae, yeast-specific, mitochondrial, EC 2.7.8.5
   CDPdiacylglycerol, yeast-specific + Glycerol 3-phosphate <-> H+ + CMP + Phosphatidylglycerophosphate, yeast-specific  (mitochondrion)
   Genes: CTRG_04910

5. phosphatidylglycerol phosphate phosphatase A, yeast-specific, mitochondrial
   H2O + Phosphatidylglycerophosphate, yeast-specific -> Phosphate + Phosphatidylglycerol, yeast-specific  (mitochondrion)

6. cardiolipin synthase, yeast-specific, mitochondrial, EC 2.7.8.-
   CDPdiacylglycerol, yeast-specific + Phosphatidylglycerol, yeast-specific -> H+ + CMP + Cardiolipin, yeast-specific  (mitochondrion)
   Genes: CTRG_04284

7. phosphatidylserine synthase, yeast-specific, mitochondrial, EC 2.7.7.8
   CDPdiacylglycerol, yeast-specific + L-Serine <-> H+ + CMP + phosphatidylserine, yeast-specific  (mitochondrion)
   Genes: CTRG_04118

8. phosphatidylserine decarboxylase, yeast-specific, mitochondrial, EC 4.1.1.65
   H+ + phosphatidylserine, yeast-specific -> CO2 + phosphatidylethanolamine, yeast-specific  (mitochondrion)
   Genes: CTRG_04366

9. Ethanolamine kinase, EC 2.7.1.82
   ATP + Ethanolamine -> H+ + ADP + Ethanolamine phosphate  (cytoplasm)
   Genes: CTRG_04862

10. phosphoethanolamine cytidyltransferase, EC 2.7.7.14
   H+ + CTP + Ethanolamine phosphate -> Diphosphate + CDPethanolamine  (cytoplasm)
   Genes: CTRG_01086

11. Ethanolaminephosphotransferase yeast specific
   1,2-Diacylglycerol, yeast-specific + CDPethanolamine <-> H+ + phosphatidylethanolamine, yeast-specific + CMP  (cytoplasm)

12. phosphatidylethanolamine N-methyltransferase, yeast-specific, EC 2.1.1.17
   S-Adenosyl-L-methionine + phosphatidylethanolamine, yeast-specific -> H+ + S-Adenosyl-L-homocysteine + Phosphatidyl-N-methylethanolamine, yeast-specific  (cytoplasm)
   Genes: CTRG_00924

13. methylene-fatty-acyl-phospholipid synthase, yeast-specific, EC 2.1.1.16
   S-Adenosyl-L-methionine + Phosphatidyl-N-methylethanolamine, yeast-specific -> H+ + S-Adenosyl-L-homocysteine + Phosphatidyl-N-dimethylethanolamine  (cytoplasm)
   Genes: CTRG_05708

14. Phosphatidyl-N-methylethanolamine N-methyltransferase, yeast-specific, EC 2.1.1.16
   S-Adenosyl-L-methionine + Phosphatidyl-N-dimethylethanolamine -> H+ + S-Adenosyl-L-homocysteine + Phosphatidylcholine, yeast-specific  (cytoplasm)
   Genes: CTRG_05708

15. glycerol 3-phosphate acyltransferase (glycerol 3-phosphate), yeast-specific
   0.06 Dodecanoyl-CoA (n-C12:0CoA) + 0.04 Hexadecenoyl-CoA (n-C16:1CoA) + 0.14 Octadecenoyl-CoA (n-C18:1CoA) + 0.25 Palmitoyl-CoA (n-C16:0CoA) + 0.47 Stearoyl-CoA (n-C18:0CoA) + 0.01 C17:0-Coa + Glycerol 3-phosphate -> CoA + 1-Acyl-sn-glycerol 3-phosphate  (cytoplasm)
   Genes: CTRG_01364 or CTRG_02630

16. 1-Acyl-glycerol-3-phosphate acyltransferase, yeast-specific
   1-Acyl-sn-glycerol 3-phosphate + 0.06 Dodecanoyl-CoA (n-C12:0CoA) + 0.04 Hexadecenoyl-CoA (n-C16:1CoA) + 0.14 Octadecenoyl-CoA (n-C18:1CoA) + 0.25 Palmitoyl-CoA (n-C16:0CoA) + 0.47 Stearoyl-CoA (n-C18:0CoA) + 0.01 C17:0-Coa -> CoA + Phosphatidate, yeast-specific  (cytoplasm)
   Genes: CTRG_06185 or CTRG_01687

17. diacylglycerol pyrophosphate phosphatase, yeast-specific, EC 3.1.4.4
   H2O + Phosphatidate, yeast-specific -> Phosphate + 1,2-Diacylglycerol, yeast-specific  (cytoplasm)
   Genes: CTRG_01246

18. 1,2-diacyl-sn-glycerol 3-phosphotransferase, EC 2.7.1.174
   CTP + 1,2-Diacylglycerol, yeast-specific -> H+ + Phosphatidate, yeast-specific + CDP  (cytoplasm)
   Genes: CTRG_01144

19. CDP-Diacylglycerol synthetase, yeast-specific, EC 2.7.7.41
   H+ + Phosphatidate, yeast-specific + CTP <-> Diphosphate + CDPdiacylglycerol, yeast-specific  (cytoplasm)
   Genes: CTRG_05459

20. phosphatidylinositol synthase, yeast-specific, EC 2.7.8.11
   CDPdiacylglycerol, yeast-specific + myo-Inositol -> H+ + phosphatidyl-1D-myo-inositol, yeast-specific + CMP  (cytoplasm)
   Genes: CTRG_04055

21. 1-phosphatidylinositol 3-kinase, yeast-specific, EC 2.7.1.137
   ATP + phosphatidyl-1D-myo-inositol, yeast-specific -> H+ + ADP + phosphatidyl-1D-myo-3-inositol, yeast-specific  (cytoplasm)
   Genes: CTRG_04216

22. phosphatidylinositol-3-phosphate 5-kinase, yeast-specfic, EC 2.7.1.150
   ATP + phosphatidyl-1D-myo-3-inositol, yeast-specific -> H+ + ADP + 1-Phosphatidyl-D-myo-inositol 3,5-bisphosphate, yeast-specific  (cytoplasm)
   Genes: CTRG_01429

23. phosphatidylinositol 4-kinase, yeast-specific, EC 2.7.1.67
   ATP + phosphatidyl-1D-myo-inositol, yeast-specific -> H+ + ADP + phosphatidyl-1D-myo-4-inositol, yeast specific  (cytoplasm)
   Genes: CTRG_05300 or CTRG_06238

24. phosphatidylinositol-4-phosphate 5-kinase, yeast-specfic, EC 2.7.1.68
   ATP + phosphatidyl-1D-myo-4-inositol, yeast specific -> H+ + ADP + 1-Phosphatidyl-D-myo-inositol 4,5-bisphosphate, yeast-specific  (cytoplasm)
   Genes: CTRG_02191

25. 1-phosphatidylinositol-4,5-bisphosphate 5-phosphatase, yeast-specific, EC 3.1.3.36
   H2O + 1-Phosphatidyl-D-myo-inositol 4,5-bisphosphate, yeast-specific -> Phosphate + phosphatidyl-1D-myo-4-inositol, yeast specific  (cytoplasm)

26. 1-phosphatidylinositol-4,5-bisphosphate phosphodiesterase, yeast-specific, EC 3.1.4.11
   H2O + 1-Phosphatidyl-D-myo-inositol 4,5-bisphosphate, yeast-specific -> H+ + 1,2-Diacylglycerol, yeast-specific + 1D-myo-Inositol 1,4,5-trisphosphate  (cytoplasm)
   Genes: CTRG_05145

27. phosphatidylserine synthase, yeast-specific, EC 2.7.7.8
   L-Serine + CDPdiacylglycerol, yeast-specific <-> H+ + phosphatidylserine, yeast-specific + CMP  (cytoplasm)
   Genes: CTRG_04118

28. glycerol 3-phosphate acyltransferase (glycerone phosphate), yeast-specific
   0.06 Dodecanoyl-CoA (n-C12:0CoA) + 0.04 Hexadecenoyl-CoA (n-C16:1CoA) + 0.14 Octadecenoyl-CoA (n-C18:1CoA) + 0.25 Palmitoyl-CoA (n-C16:0CoA) + 0.47 Stearoyl-CoA (n-C18:0CoA) + 0.01 C17:0-Coa + Dihydroxyacetone phosphate -> CoA + 1-Acyl-glycerone 3-phosphate, yeast-specific  (cytoplasm)
   Genes: CTRG_01364 or CTRG_02630

29. acyldihydroxyacetonephosphate reductase, yeast-specific, EC 1.1.1.101
   H+ + NADPH + 1-Acyl-glycerone 3-phosphate, yeast-specific -> NADP+ + 1-Acyl-sn-glycerol 3-phosphate  (cytoplasm)
   Genes: CTRG_04029

30. Lyso-phosphatidylcholine acyltransferase , yeast-specific
   0.06 Dodecanoyl-CoA (n-C12:0CoA) + 0.04 Hexadecenoyl-CoA (n-C16:1CoA) + 0.14 Octadecenoyl-CoA (n-C18:1CoA) + 0.25 Palmitoyl-CoA (n-C16:0CoA) + 0.47 Stearoyl-CoA (n-C18:0CoA) + 0.01 C17:0-Coa + 1-Acyl-sn-glycerol-3-phosphocholine, yeast-specific -> CoA + Phosphatidylcholine, yeast-specific  (cytoplasm)
   Genes: CTRG_01687

31. Lyso-phosphatidylethanolamine acyltransferase acyltransferase, yeast-specific
   0.06 Dodecanoyl-CoA (n-C12:0CoA) + 0.04 Hexadecenoyl-CoA (n-C16:1CoA) + 0.14 Octadecenoyl-CoA (n-C18:1CoA) + 0.25 Palmitoyl-CoA (n-C16:0CoA) + 0.47 Stearoyl-CoA (n-C18:0CoA) + 0.01 C17:0-Coa + 1-Acyl-sn-glycerol-3-phosphoethanolamine, yeast-specific -> CoA + phosphatidylethanolamine, yeast-specific  (cytoplasm)
   Genes: CTRG_01687

32. myo-Inositol-1-phosphate synthase, EC 5.5.1.4
   D-Glucose 6-phosphate -> 1D-myo-Inositol 3-phosphate  (cytoplasm)
   Genes: CTRG_05828

Genes: CTRG_04029, CTRG_06185, CTRG_01687, CTRG_04910, CTRG_00086, CTRG_02511, CTRG_04284, CTRG_01246, CTRG_05459, CTRG_01144, CTRG_04862, CTRG_01364, CTRG_02630, CTRG_05708, CTRG_05828, CTRG_01086, CTRG_00924, CTRG_01429, CTRG_05145, CTRG_02191, CTRG_04216, CTRG_05300, CTRG_06238, CTRG_04055, CTRG_04366, CTRG_04118